Bacterial secretion system - Brucella abortus bv. 2 86/8/59
KEGG pathway babo03070
Organism: Brucella abortus bv. 2 86/8/59 (Prokaryotes > Bacteria > Alphaproteobacteria > Brucella)
The steps and any description are KEGG's general ones. This genome's genes are matched to them by orthology.
Class: Environmental Information Processing > Membrane transport

Genes
secD (DK55_1318): export membrane protein SecD [K12257]
secD (DK55_901): export membrane protein SecD [K12257]
secE (DK55_1246): preprotein translocase, SecE subunit [K03073]
secG (DK55_1143): preprotein translocase, SecG subunit [K03075]
secY (DK55_1212): preprotein translocase, SecY subunit [K03076]
yajC (DK55_900): preprotein translocase, YajC subunit [K03210]
yidC (DK55_2928): membrane protein insertase, YidC/Oxa1 family [K03217]
secA (DK55_1883): preprotein translocase, SecA subunit [K03070; EC 7.4.2.8]
ftsY (DK55_1874): signal recognition particle-docking protein FtsY [K03110]
secB (DK55_2006): protein-export chaperone SecB [K03071]
ffh (DK55_1773): signal recognition particle protein [K03106; EC 3.6.5.4]
tatA (DK55_892): twin arginine-targeting translocase, TatA/E family protein [K03116]
tatB (DK55_893): twin arginine-targeting protein translocase TatB [K03117]
tatC (DK55_894): twin arginine-targeting protein translocase TatC [K03118]
DK55_3173: transglycosylase SLT domain protein [K03194]
DK55_3172: trbC/VIRB2 family protein [K03197]
DK55_3171: type IV secretory pathway, VirB3-like family protein [K03198]
virB5 (DK55_3169): P-type DNA transfer protein VirB5 [K03200]
DK55_3167: putative traI protein [K03202]
virB9 (DK55_3165): P-type conjugative transfer protein VirB9 [K03204]
DK55_3168: trbL/VirB6 plasmid conjugal transfer family protein [K03201]
virB8 (DK55_3166): type IV secretion system protein virB8 [K03203]
DK55_3164: bacterial conjugation TrbI-like family protein [K03195]
ptlC (DK55_3170): type IV secretion system protein ptlC [K03199; EC 7.4.2.8]
virB11 (DK55_3163): P-type DNA transfer ATPase VirB11 [K03196; EC 7.4.2.8]
